(lab-llac1363)-(Lactococcus_lactis_MG1363).seqplus (SystemsBioinformatics/cbmpy-metadraft), a genome-scale metabolic model of an organism or community that the file does not name: subsystems with one or two reactions (part 3 of 4)

GENE ASSOCIATION: ( llmg 1896 and llmg 1897 and llmg 1898 and llmg 1899 and llmg 1900 and llmg 1901 )PROTEIN CLASS: PROTEIN ASSOCIATION: Pst
1. diphosphate transport in via ABC system
   Diphosphate [extra_organism] + H2O [cytosol] + ATP [cytosol] => Diphosphate [cytosol] + Phosphate [cytosol] + ADP [cytosol] + H [cytosol]
   Genes: LLMG_RS09490 and LLMG_RS09495 and LLMG_RS09510 and LLMG_RS09515 and LLMG_RS09500 and LLMG_RS09505

GENE ASSOCIATION: llmg 1906PROTEIN CLASS: 6.1.1.7PROTEIN ASSOCIATION: AlaS
1. Alanyl tRNA synthetase, EC 6.1.1.7
   L Alanine + ATP + tRNA Ala => Diphosphate + L Alanyl tRNA Ala + H + AMP  (cytosol)
   Genes: LLMG_RS09540

GENE ASSOCIATION: llmg 2448PROTEIN CLASS: 5.3.1.9PROTEIN ASSOCIATION: Pgi
1. Glucose 6 phosphate isomerase, EC 5.1.3.15, 5.3.1.9
   D Glucose 6 phosphate <=> beta D glucose 6 phosphate  (cytosol)
   Genes: LLMG_RS12290

GENE ASSOCIATION: llmg 2201PROTEIN CLASS: 6.3.4.4PROTEIN ASSOCIATION: PurA
1. adenylosuccinate synthetase, EC 6.3.4.4
   L Aspartate + IMP + GTP => Phosphate + GDP + N6 1 2 Dicarboxyethyl AMP + 2 H  (cytosol)
   Genes: LLMG_RS11055

GENE ASSOCIATION: llmg 2017PROTEIN CLASS: 6.1.1.22PROTEIN ASSOCIATION: AsnS
1. Asparaginyl tRNA synthetase, EC 6.1.1.22
   L Asparagine + tRNA Asn + ATP => Diphosphate + L Asparaginyl tRNA Asn + H + AMP  (cytosol)
   Genes: LLMG_RS10095

GENE ASSOCIATION: llmg 0441PROTEIN CLASS: 3.2.1.86PROTEIN ASSOCIATION: BglA1
1. Salicin 6 phosphate glucohydrolase, EC 3.2.1.86
   H2O + Salicin 6 phosphate => D Glucose 6 phosphate + 2 Hydroxymethyl phenol  (cytosol)
   Genes: LLMG_RS02245

GENE ASSOCIATION: llmg 1756PROTEIN CLASS: 2.6.1.11PROTEIN ASSOCIATION: ArgD
1. acetylornithine transaminase, EC 2.6.1.11
   N2 Acetyl L ornithine + 2 Oxoglutarate <=> L Glutamate + N Acetyl L glutamate 5 semialdehyde  (cytosol)
   Genes: LLMG_RS08825

Tyrosine  Tryptophan  and Phenylalanine MetabolismGENE ASSOCIATION: llmg 1939PROTEIN CLASS: 1.1.1.25PROTEIN ASSOCIATION: AroE
1. shikimate dehdrogenase
   Nicotinamide adenine dinucleotide phosphate reduced + H + 3 Dehydroshikimate <=> NADP+ + Shikimate  (cytosol)
   Genes: LLMG_RS09705

Tyrosine  Tryptophan  and Phenylalanine MetabolismGENE ASSOCIATION: llmg 0782PROTEIN CLASS: 4.2.1.10PROTEIN ASSOCIATION: AroD
1. 3 dehydroquinate dehydratase
   3 Dehydroquinate <=> H2O + 3 Dehydroshikimate  (cytosol)
   Genes: LLMG_RS04035

GENE ASSOCIATION: llmg 2236PROTEIN CLASS: 5.1.3.3PROTEIN ASSOCIATION: GalM
1. aldose 1 epimerase
   D Galactose <=> alpha D galactose  (cytosol)
   Genes: LLMG_RS11215

GENE ASSOCIATION: ( llmg 1219 and llmg 1220 and llmg 1221 and llmg 1222 )PROTEIN CLASS: 6.3.2.16PROTEIN ASSOCIATION: ( DltA and DltB and DltC and DltD )
1. D Alanine lipoteichoic acid ligase
   6 D Alanine + 0.01 Lipoteichoic acid n16 Lactis specific + 6 ATP => 6 Phosphate + 6 ADP + 0.01 Lipoteichoic acid n16 with 038 ala substitutions  (cytosol)
   Genes: LLMG_RS06170 and LLMG_RS06160 and LLMG_RS06175 and LLMG_RS06165

GENE ASSOCIATION: ( llmg 1309 or ( llmg 1278 or llmg 1279 or llmg 1276 ) )PROTEIN CLASS: 4.1.3.18PROTEIN ASSOCIATION: ( AlsS ) or ( IlvA )
1. acetolactate synthase Also catalyzes ACHBS, EC 2.2.1.6
   2 Pyruvate + H => S 2 Acetolactate + CO2  (cytosol)
   Genes: (LLMG_RS06470 or LLMG_RS06480 or LLMG_RS06485) or LLMG_RS06630

GENE ASSOCIATION: llmg 0741PROTEIN CLASS: 3.2.1.93PROTEIN ASSOCIATION: TreA
1. trehalose 6 phosphate hydrolase, EC 3.2.1.122, 3.2.1.93
   H2O + alpha alpha Trehalose 6 phosphate => D Glucose 6 phosphate + D Glucose  (cytosol)
   Genes: LLMG_RS03830

Amino Acid MetabolismGENE ASSOCIATION: llmg 1938PROTEIN CLASS: 4.2.3.4PROTEIN ASSOCIATION: AroB
1. 3 dehydroquinate synthase, EC 4.2.3.4
   2 Dehydro 3 deoxy D arabino heptonate 7 phosphate => Phosphate + 3 Dehydroquinate  (cytosol)
   Genes: LLMG_RS09700

GENE ASSOCIATION: ( llmg 0382 or llmg 0113 )PROTEIN CLASS: 2.7.6.5PROTEIN ASSOCIATION: ( Llmg 0382 ) or ( RelA )
1. GTP diphosphokinase, EC 2.7.6.5
   ATP + GTP => Guanosine 3 diphosphate 5 triphosphate + H + AMP  (cytosol)
   Genes: LLMG_RS00605 or LLMG_RS01960

Cplx CarbGENE ASSOCIATION: ( llmg 1465 or llmg 1989 )PROTEIN CLASS: 6.3.2.7PROTEIN ASSOCIATION: ( MurC2 ) or ( MurE )
1. UDP N acetylmuramoyl L alanyl D glutamate lysine synthetase alpha glutamate, EC 6.3.2.7
   L Lysine + UDP N acetylmuramoyl L alanyl D glutamate + ATP => Phosphate + UDP N acetylmuramoyl L alanyl D glutamyl L lysine + ADP + 2 H  (cytosol)
   Genes: LLMG_RS09965 or LLMG_RS07395

GENE ASSOCIATION: llmg 0858PROTEIN CLASS: 1.1.1.57PROTEIN ASSOCIATION: UxuB
1. Mannonate oxidoreductase, EC 1.1.1.57
   D Mannonate + NAD+ <=> H + Nicotinamide adenine dinucleotide reduced + D Fructuronate  (cytosol)
   Genes: LLMG_RS04390

GENE ASSOCIATION: ( llmg 0974 and llmg 0975 and llmg 0976 )PROTEIN CLASS: 6.3.5.3PROTEIN ASSOCIATION: PurLQS
1. phosphoribosylformylglycinamidine synthase, EC 6.3.5.3
   N2 Formyl N1 5 phospho D ribosyl glycinamide + L Glutamine + H2O + ATP => L Glutamate + 2 Formamido N1 5 phospho D ribosyl acetamidine + ADP + Phosphate + 2 H  (cytosol)
   Genes: LLMG_RS04965 and LLMG_RS04955 and LLMG_RS04960

GENE ASSOCIATION: ( llmg 1945 and llmg 1946 and llmg 1947 and llmg 1948 and llmg 1949 and llmg 1950 and llmg 1951 and llmg 1952 )PROTEIN CLASS: 3.6.3.14PROTEIN ASSOCIATION: AtpABCDEFGHI
1. ATP synthase three protons for one ATP
   Phosphate [cytosol] + ADP [cytosol] + 3 H [extra_organism] <=> H2O [cytosol] + ATP [cytosol] + 2 H [cytosol]
   Genes: LLMG_RS09745 and LLMG_RS09750 and LLMG_RS09730 and LLMG_RS09735 and LLMG_RS09740 and LLMG_RS09765 and LLMG_RS09760 and LLMG_RS09755

GENE ASSOCIATION: llmg 1678PROTEIN CLASS: 2.7.8.13PROTEIN ASSOCIATION: MraY
1. phospho N acetylmuramoyl pentapeptide transferase alpha glutamate, EC 2.7.8.13
   Undecaprenyl phosphate + UDP N acetylmuramoyl L alanyl D glutamyl L lysyl D alanyl D alanine => Undecaprenyl diphospho N acetylmuramoyl L alanyl D glutamyl L lysyl D alanyl D alanine + UMP  (cytosol)
   Genes: LLMG_RS08440

GENE ASSOCIATION: llmg 1854PROTEIN CLASS: 3.1.3.1PROTEIN ASSOCIATION: APL
1. alkaline phosphatase, EC 3.1.3, 3.1.3.1, 3.1.3.2
   H2O + Dihydroxyacetone phosphate => Phosphate + Dihydroxyacetone  (cytosol)
   Genes: LLMG_RS09290

GENE ASSOCIATION: llmg 2053PROTEIN CLASS: 6.1.1.5PROTEIN ASSOCIATION: IleS
1. Isoleucyl tRNA synthetase, EC 6.1.1.5
   L Isoleucine + ATP + tRNA Ile => Diphosphate + L Isoleucyl tRNA Ile + H + AMP  (cytosol)
   Genes: LLMG_RS10255

GENE ASSOCIATION: llmg 0732PROTEIN CLASS: 2.7.4.14PROTEIN ASSOCIATION: Cmk
1. cytidylate kinase CMP, EC 2.7.4.14, 2.7.4.25
   ATP + CMP <=> ADP + CDP  (cytosol)
   Genes: LLMG_RS03780
2. cytidylate kinase dCMP, EC 2.7.4.13, 2.7.4.14, 2.7.4.25
   ATP + dCMP <=> ADP + dCDP  (cytosol)
   Genes: LLMG_RS03780

TransportGENE ASSOCIATION: llmg 0891PROTEIN CLASS: PROTEIN ASSOCIATION: PyrP
1. uracil transport in via proton symport
   H [extra_organism] + Uracil [extra_organism] => H [cytosol] + Uracil [cytosol]
   Genes: LLMG_RS04555

GENE ASSOCIATION: llmg 0762PROTEIN CLASS: 2.7.1.74PROTEIN ASSOCIATION: Udk
1. deoxycytidine kinase
   ATP + Deoxycytidine <=> ADP + H + dCMP  (cytosol)
   Genes: LLMG_RS03940

TransportGENE ASSOCIATION: ( ( llmg 0126 and llmg 0127 ) or ( llmg 0126 and llmg 0127 ) )PROTEIN CLASS: PROTEIN ASSOCIATION: ( Hpr and PtsI ) or ( Hpr and PtsI )
1. N Acetyl D glucosamine transport via PEPPyr PTS
   N Acetyl D glucosamine [extra_organism] + Phosphoenolpyruvate [cytosol] => Pyruvate [cytosol] + N Acetyl D glucosamine 6 phosphate [cytosol]
   Genes: (LLMG_RS00675 and LLMG_RS00670) or (LLMG_RS00675 and LLMG_RS00670)

Amino Acid MetabolismGENE ASSOCIATION: llmg 2387PROTEIN CLASS: 4.2.3.1PROTEIN ASSOCIATION: ThrC
1. threonine synthase, EC 4.2.3.1
   H2O + O Phospho L homoserine => L Threonine + Phosphate  (cytosol)
   Genes: LLMG_RS11965

GENE ASSOCIATION: llmg 2077PROTEIN CLASS: 1.5.1.2PROTEIN ASSOCIATION: ProC
1. pyrroline 5 carboxylate reductase, EC 1.5.1.2
   1 Pyrroline 5 carboxylate + 2 H + Nicotinamide adenine dinucleotide phosphate reduced => L Proline + NADP+  (cytosol)
   Genes: LLMG_RS10365

GENE ASSOCIATION: llmg 0563PROTEIN CLASS: 4.1.2.5PROTEIN ASSOCIATION: GlyA
1. threonine aldolase, EC 4.1.2.48, 4.1.2.5
   L Threonine <=> Acetaldehyde + Glycine  (cytosol)
   Genes: LLMG_RS02930

GENE ASSOCIATION: llmg 1098PROTEIN CLASS: 1.1.99.5PROTEIN ASSOCIATION: GlpD
1. glycerol 3 phosphate dehydrogenase menaquinone 7
   sn Glycerol 3 phosphate + Menaquinone 7 => Menaquinol 7 + Dihydroxyacetone phosphate  (cytosol)
   Genes: LLMG_RS05575
2. glycerol 3 phosphate dehydrogenase FAD
   sn Glycerol 3 phosphate + FAD <=> FADH2 + Dihydroxyacetone phosphate  (cytosol)
   Genes: LLMG_RS05575

GENE ASSOCIATION: llmg 1114PROTEIN CLASS: 1.1.1.94PROTEIN ASSOCIATION: GpsA
1. glycerol 3 phosphate dehydrogenase NADP, EC 1.1.1.94
   sn Glycerol 3 phosphate + NADP+ <=> Nicotinamide adenine dinucleotide phosphate reduced + H + Dihydroxyacetone phosphate  (cytosol)
   Genes: LLMG_RS05655
2. glycerol 3 phosphate dehydrogenase NAD, EC 1.1.1.8, 1.1.1.94
   sn Glycerol 3 phosphate + NAD+ <=> H + Dihydroxyacetone phosphate + Nicotinamide adenine dinucleotide reduced  (cytosol)
   Genes: LLMG_RS05655

Folate MetabolismGENE ASSOCIATION: llmg 1342PROTEIN CLASS: 1.5.1.3PROTEIN ASSOCIATION: DfrA
1. dihydrofolate reductase
   NADP+ + 7 8 Dihydrofolate <=> Nicotinamide adenine dinucleotide phosphate reduced + Folate  (cytosol)
   Genes: LLMG_RS06800
2. dihydrofolate reductase, EC 1.5.1.3
   Nicotinamide adenine dinucleotide phosphate reduced + H + 7 8 Dihydrofolate <=> NADP+ + 5 6 7 8 Tetrahydrofolate  (cytosol)
   Genes: LLMG_RS06800

GENE ASSOCIATION: llmg 0559PROTEIN CLASS: 1.5.1.30PROTEIN ASSOCIATION: NfrA
1. flavin reductase, EC 1.5.1.30, 1.5.1.41
   Nicotinamide adenine dinucleotide phosphate reduced + H + Riboflavin => Reduced riboflavin + NADP+  (cytosol)
   Genes: LLMG_RS02910

GENE ASSOCIATION: llmg 0749PROTEIN CLASS: PROTEIN ASSOCIATION: DxsB
1. 1 deoxy D xylulose 5 phosphate synthase, EC 2.2.1.7
   Pyruvate + H + Glyceraldehyde 3 phosphate => 1 deoxy D xylulose 5 phosphate + CO2  (cytosol)
   Genes: LLMG_RS03870

GENE ASSOCIATION: llmg 1113PROTEIN CLASS: 2.7.7.9PROTEIN ASSOCIATION: GalU
1. UTP glucose 1 phosphate uridylyltransferase
   UTP + H + D Glucose 1 phosphate <=> Diphosphate + UDPglucose  (cytosol)
   Genes: LLMG_RS05650

GENE ASSOCIATION: llmg 2234PROTEIN CLASS: 2.7.7.10PROTEIN ASSOCIATION: GalT
1. galactose 1 phosphate uridylyltransferase, EC 2.7.7.10, 2.7.7.64
   alpha D Galactose 1 phosphate + UTP + H <=> UDPgalactose + Diphosphate  (cytosol)
   Genes: LLMG_RS11205

Carbohydrate MetabolismGENE ASSOCIATION: llmg 0210PROTEIN CLASS: 1.1.1.133PROTEIN ASSOCIATION: RfbD
1. dTDP 4 dehydrorhamnose reductase, EC 1.1.1.133
   dTDP 6 deoxy L mannose + NADP+ <=> Nicotinamide adenine dinucleotide phosphate reduced + H + dTDP 4 dehydro 6 deoxy L mannose  (cytosol)
   Genes: LLMG_RS01110

GENE ASSOCIATION: llmg 0387PROTEIN CLASS: 1.3.99.1PROTEIN ASSOCIATION: Llmg 0387
1. succinate dehydrogenase, EC 1.3.5.1
   FAD + Succinate <=> FADH2 + Fumarate  (cytosol)
   Genes: LLMG_RS01985

Transport  ExtracellularGENE ASSOCIATION: ( llmg 2477 or llmg 0386 )PROTEIN CLASS: PROTEIN ASSOCIATION: LysP
1. L lysine transport inout via proton symport
   L Lysine [extra_organism] + H [extra_organism] <=> L Lysine [cytosol] + H [cytosol]
   Genes: LLMG_RS12445 or LLMG_RS01980

GENE ASSOCIATION: llmg 2155PROTEIN CLASS: 2.7.4.8PROTEIN ASSOCIATION: Gmk1
1. guanylate kinase GMPATP, EC 2.7.4.8
   GMP + ATP <=> ADP + GDP  (cytosol)
   Genes: LLMG_RS10780
2. guanylate kinase GMPdATP, EC 2.7.4.8
   GMP + dATP <=> dADP + GDP  (cytosol)
   Genes: LLMG_RS10780

GENE ASSOCIATION: llmg 2346PROTEIN CLASS: PROTEIN ASSOCIATION: GmhA
1. sedoheptulose 7 phosphate isomerase, EC 5.3.1.28
   Sedoheptulose 7 phosphate <=> D Glycero D manno heptose 7 phosphate  (cytosol)
   Genes: LLMG_RS11765

Cell Envelope BiosynthesisGENE ASSOCIATION: llmg 0207PROTEIN CLASS: 5.1.3.13PROTEIN ASSOCIATION: RfbC
1. dTDP 4 dehydrorhamnose 3 5 epimerase, EC 5.1.3.13
   dTDP 4 dehydro 6 deoxy D glucose <=> dTDP 4 dehydro 6 deoxy L mannose  (cytosol)
   Genes: LLMG_RS01095

GENE ASSOCIATION: llmg 1185PROTEIN CLASS: 4.1.1.20PROTEIN ASSOCIATION: LysA
1. diaminopimelate decarboxylase, EC 4.1.1.20
   meso 2 6 Diaminoheptanedioate + H => CO2 + L Lysine  (cytosol)
   Genes: LLMG_RS06000

GENE ASSOCIATION: llmg 0447PROTEIN CLASS: 1.2.7.1PROTEIN ASSOCIATION: NifJ
1. pyruvate synthase
   Pyruvate + ferrodoxin oxidized form 42 + CoA <=> Acetyl CoA + H + CO2 + ferrodoxin reduced form 42  (cytosol)
   Genes: LLMG_RS02275

TransportGENE ASSOCIATION: ( llmg 1896 and llmg 1897 and llmg 1898 and llmg 1899 and llmg 1900 and llmg 1901 )PROTEIN CLASS: PROTEIN ASSOCIATION: Pst
1. phosphate transport via ABC system, EC 3.6.3.27
   Phosphate [extra_organism] + H2O [cytosol] + ATP [cytosol] => 2 Phosphate [cytosol] + ADP [cytosol] + H [cytosol]
   Genes: LLMG_RS09490 and LLMG_RS09495 and LLMG_RS09510 and LLMG_RS09515 and LLMG_RS09500 and LLMG_RS09505

GENE ASSOCIATION: llmg 0523PROTEIN CLASS: PROTEIN ASSOCIATION: GlpT
1. Glycerol 3 phosphate phosphate antiporter
   Phosphate [cytosol] + sn Glycerol 3 phosphate [extra_organism] => sn Glycerol 3 phosphate [cytosol] + Phosphate [extra_organism]
   Genes: LLMG_RS02750

Amino Acid MetabolismGENE ASSOCIATION: llmg 1741PROTEIN CLASS: 6.1.1.4PROTEIN ASSOCIATION: LeuS
1. Leucyl tRNA synthetase, EC 6.1.1.4
   L Leucine + ATP + tRNA Leu => Diphosphate + L Leucyl tRNA Leu + H + AMP  (cytosol)
   Genes: LLMG_RS08750

GENE ASSOCIATION: ( ( llmg 0342 and llmg 0341 and llmg 0338 ) or ( llmg 0342 and llmg 0341 and llmg 0336 ) or ( llmg 0342 and llmg 0341 and llmg 0335 ) or ( llmg 0342 and llmg 0341 and llmg 0340 ) )PROTEIN CLASS: PROTEIN ASSOCIATION: ( MetI and MetN and Plp3 ) or ( MetI and MetN and Plp2 ) or ( MetI and MetN and Plp1 ) or ( MetI and MetN and Plp4 )
1. L methionine transport via ABC system
   H2O [cytosol] + L Methionine [extra_organism] + ATP [cytosol] => ADP [cytosol] + Phosphate [cytosol] + L Methionine [cytosol] + H [cytosol]
   Genes: (LLMG_RS01755 and LLMG_RS01760 and LLMG_RS01740) or (LLMG_RS01755 and LLMG_RS01735 and LLMG_RS01760) or (LLMG_RS01755 and LLMG_RS01730 and LLMG_RS01760) or (LLMG_RS01755 and LLMG_RS01750 and LLMG_RS01760)

Amino Acid MetabolismGENE ASSOCIATION: llmg 1294PROTEIN CLASS: 4.2.1.19PROTEIN ASSOCIATION: HisB
1. imidazoleglycerol phosphate dehydratase, EC 4.2.1.19
   H + D erythro 1 Imidazol 4 yl glycerol 3 phosphate => H2O + 3 Imidazol 4 yl 2 oxopropyl phosphate  (cytosol)
   Genes: LLMG_RS06560

GENE ASSOCIATION: ( llmg 1477 and llmg 1478 )PROTEIN CLASS: 6.1.1.14PROTEIN ASSOCIATION: GlyQS
1. Glycyl tRNA synthetase, EC 6.1.1.14
   Glycine + tRNA Gly + ATP => Diphosphate + H + Glycyl tRNA Gly + AMP  (cytosol)
   Genes: LLMG_RS07450 and LLMG_RS07455

GENE ASSOCIATION: llmg 0783PROTEIN CLASS: 4.3.2.2PROTEIN ASSOCIATION: PurB
1. adenylosuccinate lyase
   S 2 5 Amino 1 5 phospho D ribosyl imidazole 4 carboxamidosuccinate => Fumarate + 5 Amino 1 5 Phospho D ribosyl imidazole 4 carboxamide  (cytosol)
   Genes: LLMG_RS04040
2. adenylosuccinate lyase
   N6 1 2 Dicarboxyethyl AMP => Fumarate + AMP  (cytosol)
   Genes: LLMG_RS04040

GENE ASSOCIATION: llmg 0868PROTEIN CLASS: 2.2.1.1PROTEIN ASSOCIATION: Tkt
1. transketolase, EC 2.2.1.1
   alpha D Ribose 5 phosphate + D Xylulose 5 phosphate <=> Glyceraldehyde 3 phosphate + Sedoheptulose 7 phosphate  (cytosol)
   Genes: LLMG_RS04440
2. transketolase, EC 2.2.1.1
   D Erythrose 4 phosphate + D Xylulose 5 phosphate <=> D Fructose 6 phosphate + Glyceraldehyde 3 phosphate  (cytosol)
   Genes: LLMG_RS04440

GENE ASSOCIATION: llmg 0429PROTEIN CLASS: 1.15.1.1PROTEIN ASSOCIATION: SodA
1. superoxide dismutase
   2 H + 2 Superoxide => O2 + Hydrogen peroxide  (cytosol)
   Genes: LLMG_RS02190

GENE ASSOCIATION: llmg 0565PROTEIN CLASS: 2.6.1.52PROTEIN ASSOCIATION: SerC
1. O Phospho 4 hydroxy L threonine2 oxoglutarate aminotransferase, EC 2.6.1.52
   L Glutamate + 2 Oxo 3 hydroxy 4 phosphobutanoate <=> 2 Oxoglutarate + O Phospho 4 hydroxy L threonine  (cytosol)
   Genes: LLMG_RS02940

Folate MetabolismGENE ASSOCIATION: llmg 0994PROTEIN CLASS: 2.1.2.3PROTEIN ASSOCIATION: PurH
1. phosphoribosylaminoimidazolecarboxamide formyltransferase, EC 2.1.2.3
   10 Formyltetrahydrofolate + 5 Amino 1 5 Phospho D ribosyl imidazole 4 carboxamide <=> 5 Formamido 1 5 phospho D ribosyl imidazole 4 carboxamide + 5 6 7 8 Tetrahydrofolate  (cytosol)
   Genes: LLMG_RS05055

GENE ASSOCIATION: ( ( llmg 0511 and llmg 2392 and llmg 1679 ) or ( llmg 0511 and llmg 2392 and llmg 0358 ) )PROTEIN CLASS: PROTEIN ASSOCIATION: ( Pbp1A and Pbp2A and Pbp2B2 ) or ( Pbp1A and Pbp2A and Pbp2B1 )
1. peptidoglycan glycosyltransferase
   Undecaprenyl diphospho N acetylmuramoyl N acetylglucosamine L alanyl D glutamyl L lysyl D alanyl D alanine => peptidoglycan + Undecaprenyl diphosphate  (cytosol)
   Genes: (LLMG_RS11990 and LLMG_RS08445 and LLMG_RS02600) or (LLMG_RS11990 and LLMG_RS01845 and LLMG_RS02600)

GENE ASSOCIATION: llmg 0744PROTEIN CLASS: 3.2.1.48PROTEIN ASSOCIATION: Agl
1. alpha glucoside glucohydrolase
   H2O + Sucrose => D Fructose + D Glucose  (cytosol)
   Genes: LLMG_RS03845

GENE ASSOCIATION: PROTEIN CLASS: 2.7.2.2PROTEIN ASSOCIATION:
1. Carbamate kinase
   CO2 + Ammonium + ATP => Carbamoyl phosphate + ADP + 2 H  (cytosol)

GENE ASSOCIATION: llmg 1926PROTEIN CLASS: 2.5.1.19PROTEIN ASSOCIATION: AroA
1. 3 phosphoshikimate 1 carboxyvinyltransferase, EC 2.5.1.19
   Phosphoenolpyruvate + Shikimate 5 phosphate <=> 5 O 1 Carboxyvinyl 3 phosphoshikimate + Phosphate  (cytosol)
   Genes: LLMG_RS09640

GENE ASSOCIATION: llmg 0543PROTEIN CLASS: 6.3.2.5PROTEIN ASSOCIATION: Dfp
1. phosphopantothenate cysteine ligase, EC 6.3.2.5
   CTP + L Cysteine + D 4 Phosphopantothenate => Phosphate + CDP + N R 4 Phosphopantothenoyl L cysteine + H  (cytosol)
   Genes: LLMG_RS02840

GENE ASSOCIATION: ( llmg 0463 or llmg 1217 )PROTEIN CLASS: 2.7.1.49PROTEIN ASSOCIATION: ( ThiD2 ) or ( ThiD1 )
1. hydroxymethylpyrimidine kinase ATP, EC 2.7.1.49
   ATP + 4 Amino 5 hydroxymethyl 2 methylpyrimidine => ADP + 4 Amino 2 methyl 5 phosphomethylpyrimidine + H  (cytosol)
   Genes: LLMG_RS02355 or LLMG_RS06150

Folate MetabolismGENE ASSOCIATION: llmg 1334PROTEIN CLASS: 6.3.2.12PROTEIN ASSOCIATION: FolC1
1. dihydrofolate synthase, EC 6.3.2.12, 6.3.2.17
   L Glutamate + ATP + Dihydropteroate => Phosphate + ADP + H + 7 8 Dihydrofolate  (cytosol)
   Genes: LLMG_RS06760

Cell Envelope BiosynthesisGENE ASSOCIATION: llmg 0209PROTEIN CLASS: 4.2.1.46PROTEIN ASSOCIATION: RfbB
1. dTDPglucose 4 6 dehydratase, EC 4.2.1.46
   dTDPglucose => H2O + dTDP 4 dehydro 6 deoxy D glucose  (cytosol)
   Genes: LLMG_RS01105

Folate MetabolismGENE ASSOCIATION: llmg 1595PROTEIN CLASS: 6.3.4.3PROTEIN ASSOCIATION: Fhs
1. formate tetrahydrofolate ligase
   ATP + Formate + 5 6 7 8 Tetrahydrofolate => ADP + Phosphate + 10 Formyltetrahydrofolate  (cytosol)
   Genes: LLMG_RS08030

GENE ASSOCIATION: ( llmg 0955 or llmg 2432 )PROTEIN CLASS: 1.1.1.1PROTEIN ASSOCIATION: ( Adh ) or ( AdhE )
1. alcohol dehydrogenase ethanol NAD, EC 1.1.1.1, 1.1.1.71
   Ethanol + NAD+ <=> H + Nicotinamide adenine dinucleotide reduced + Acetaldehyde  (cytosol)
   Genes: LLMG_RS04865 or LLMG_RS12215

GENE ASSOCIATION: llmg 2455PROTEIN CLASS: 6.1.1.9PROTEIN ASSOCIATION: ValS
1. Valyl tRNA synthetase, EC 6.1.1.9
   tRNA Val + L Valine + ATP => Diphosphate + L Valyl tRNA Val + H + AMP  (cytosol)
   Genes: LLMG_RS12325

GENE ASSOCIATION: PROTEIN CLASS: 2.1.1.13PROTEIN ASSOCIATION:
1. methionine synthase, EC 2.1.1.13
   5 Methyltetrahydrofolate + L Homocysteine => H + L Methionine + 5 6 7 8 Tetrahydrofolate  (cytosol)

Vitamins  Cofactor BiosynthesisGENE ASSOCIATION: llmg 2443PROTEIN CLASS: 2.7.7.3PROTEIN ASSOCIATION: KdtB
1. pantetheine phosphate adenylyltransferase
   H + ATP + Pantetheine 4 phosphate <=> Diphosphate + Dephospho CoA  (cytosol)
   Genes: LLMG_RS12260

GENE ASSOCIATION: llmg 1430PROTEIN CLASS: 2.7.1.26PROTEIN ASSOCIATION: RibC
1. riboflavin kinase, EC 2.7.1.26
   ATP + Riboflavin => ADP + H + flavin mononucleotide  (cytosol)
   Genes: LLMG_RS07215

GENE ASSOCIATION: llmg 1764PROTEIN CLASS: 6.1.1.10PROTEIN ASSOCIATION: MetS
1. Methionyl tRNA synthetase, EC 6.1.1.10
   tRNA Met + ATP + L Methionine => Diphosphate + H + L Methionyl tRNA Met + AMP  (cytosol)
   Genes: LLMG_RS08860

GENE ASSOCIATION: llmg 1989PROTEIN CLASS: 6.3.2.13PROTEIN ASSOCIATION: MurE
1. UDP N acetylmuramoyl L alanyl D glutamyl meso 2 6 diaminopimelate synthetase, EC 6.3.2.13
   meso 2 6 Diaminoheptanedioate + UDP N acetylmuramoyl L alanyl D glutamate + ATP => Phosphate + UDP N acetylmuramoyl L alanyl D gamma glutamyl meso 2 6 diaminopimelate + ADP + H  (cytosol)
   Genes: LLMG_RS09965

Glycine and Serine MetabolismGENE ASSOCIATION: llmg 0567PROTEIN CLASS: 3.1.3.3PROTEIN ASSOCIATION: SerB
1. phosphoserine phosphatase L serine, EC 3.1.3.3
   H2O + O Phospho L serine => L Serine + Phosphate  (cytosol)
   Genes: LLMG_RS02950

GENE ASSOCIATION: llmg 0119PROTEIN CLASS: 2.3.1.51PROTEIN ASSOCIATION: PlsC
1. 1 Acyl glycerol 3 phosphate acyltransferase lactis specific specific
   0.09 Tetradecanoyl acyl carrier protein + 0.005 cis Tetradec 2 enoyl acyl carrier protein + 0.44 cis Octadec 2 enoyl acyl carrier protein + 0.01 Octadecanoyl acyl carrier protein + 0.295 Hexadecanoyl acyl carrier protein + 0.03 cis Hexadec 2 enoyl acyl carrier protein + 0.13 cyclopropanoyl octadecanoyl acyl carrier protein + 0.01 1 Acyl sn glycerol 3 phosphate lactis specific => Acyl carrier Protein + 0.01 phosphatidic acid Lactis specific  (cytosol)
   Genes: LLMG_RS00635

GENE ASSOCIATION: ( llmg 0462 or llmg 1431 or llmg 2518 or llmg 0384 or llmg 1524 or llmg 2396 or llmg 1194 )PROTEIN CLASS: 4.2.1.70PROTEIN ASSOCIATION: P 4.2.1.70
1. pseudouridylate synthase
   alpha D Ribose 5 phosphate + Uracil => H2O + Pseudouridine 5 phosphate  (cytosol)
   Genes: LLMG_RS07670 or LLMG_RS06045 or LLMG_RS01970 or LLMG_RS12010 or llmg_2518 or LLMG_RS07220 or LLMG_RS02350
2. yUMP synthetase
   alpha D Ribose 5 phosphate + Uracil <=> H2O + Pseudouridine 5 phosphate  (cytosol)
   Genes: LLMG_RS07670 or LLMG_RS06045 or LLMG_RS01970 or LLMG_RS12010 or llmg_2518 or LLMG_RS07220 or LLMG_RS02350

GENE ASSOCIATION: ( llmg 1603 and ( llmg 1622 and llmg 1623 ) )PROTEIN CLASS: PROTEIN ASSOCIATION: ( TagB and TagGH )
1. CDP ribitol phosphoribitoltransferase 25 units with ribitol P
   25 CDPribitol + Undecaprenyl diphospho N acetylglucosamine N acetylmannosamine glycerolphosphate => 25 H + undecaprenyl teichoic acid with ribitol + 25 CMP  (cytosol)
   Genes: LLMG_RS08070 and (LLMG_RS08170 and LLMG_RS08165)

GENE ASSOCIATION: llmg 2321PROTEIN CLASS: 1.2.3.3PROTEIN ASSOCIATION: PoxL
1. pyruvate oxidase
   Pyruvate + Phosphate + O2 + H => Acetyl phosphate + CO2 + Hydrogen peroxide  (cytosol)
   Genes: LLMG_RS11635

Transport  ExtracellularGENE ASSOCIATION: llmg 0910PROTEIN CLASS: PROTEIN ASSOCIATION: AmtB
1. ammonia transport via diffusion
   Ammonium [extra_organism] <=> Ammonium [cytosol]
   Genes: LLMG_RS04645

GENE ASSOCIATION: llmg 0291PROTEIN CLASS: 2.3.1.89PROTEIN ASSOCIATION: DapD
1. apolipoprotein N acyl transferase
   Acetyl CoA + H2O + 2 3 4 5 Tetrahydrodipicolinate <=> CoA + N Acetyl L 2 amino 6 oxopimelate  (cytosol)
   Genes: LLMG_RS01520

GENE ASSOCIATION: llmg 1329PROTEIN CLASS: 1.1.1.158PROTEIN ASSOCIATION: MurB
1. UDP N acetylenolpyruvoylglucosamine reductase, EC 1.3.1.98
   Nicotinamide adenine dinucleotide phosphate reduced + H + UDP N acetyl 3 O 1 carboxyvinyl D glucosamine => NADP+ + UDP N acetylmuramate  (cytosol)
   Genes: LLMG_RS06735

GENE ASSOCIATION: llmg 1927PROTEIN CLASS: 1.3.1.12PROTEIN ASSOCIATION: TyrA
1. prephenate dehydrogenase, EC 1.3.1.12
   NAD+ + Prephenate => Nicotinamide adenine dinucleotide reduced + 3 4 Hydroxyphenyl pyruvate + CO2  (cytosol)
   Genes: LLMG_RS09645

GENE ASSOCIATION: llmg 1218PROTEIN CLASS: 2.5.1.3PROTEIN ASSOCIATION: ThiE
1. thiamine phosphate diphosphorylase, EC 2.5.1.3
   4 Methyl 5 2 phosphoethyl thiazole + H + 2 Methyl 4 amino 5 hydroxymethylpyrimidine diphosphate => Diphosphate + Thiamin monophosphate  (cytosol)
   Genes: LLMG_RS06155

GENE ASSOCIATION: llmg 0879PROTEIN CLASS: 2.3.1.57PROTEIN ASSOCIATION: SpeG
1. Spermidine acetyltransferase, EC 2.3.1.57
   Acetyl CoA + Spermidine => H + CoA + N1 Acetylspermidine  (cytosol)
   Genes: LLMG_RS04495
2. Spermidine acetyltransferase N8, EC 2.3.1.57, 2.6.1.29
   Acetyl CoA + Spermidine => N8 Acetylspermidine + H + CoA  (cytosol)
   Genes: LLMG_RS04495

GENE ASSOCIATION: llmg 0139PROTEIN CLASS: 4.3.2.1PROTEIN ASSOCIATION: ArgH
1. argininosuccinate lyase, EC 4.3.2.1
   N omega L Arginino succinate <=> Fumarate + L Arginine  (cytosol)
   Genes: LLMG_RS00755

GENE ASSOCIATION: llmg 1820PROTEIN CLASS: 2.7.2.4PROTEIN ASSOCIATION: ThrA
1. aspartate kinase, EC 2.7.2.4
   ATP + L Aspartate <=> ADP + 4 Phospho L aspartate  (cytosol)
   Genes: LLMG_RS09120

GENE ASSOCIATION: llmg 2313PROTEIN CLASS: 3.5.3.6PROTEIN ASSOCIATION: ArcA
1. arginine deiminase, EC 3.5.3.6
   H2O + L Arginine => L Citrulline + H + Ammonia  (cytosol)
   Genes: LLMG_RS11595

Alternate Carbon MetabolismGENE ASSOCIATION: llmg 1062PROTEIN CLASS: 4.1.2.4PROTEIN ASSOCIATION: DeoC
1. deoxyribose phosphate aldolase, EC 4.1.2.4
   2 Deoxy D ribose 5 phosphate => Acetaldehyde + Glyceraldehyde 3 phosphate  (cytosol)
   Genes: LLMG_RS05390

GENE ASSOCIATION: ( llmg 0517 or llmg 0326 )PROTEIN CLASS: 2.5.1.7PROTEIN ASSOCIATION: ( MurA2 ) or ( MurA1 )
1. UDP N acetylglucosamine 1 carboxyvinyltransferase, EC 2.5.1.7
   Phosphoenolpyruvate + UDP N acetyl D glucosamine => Phosphate + UDP N acetyl 3 O 1 carboxyvinyl D glucosamine  (cytosol)
   Genes: LLMG_RS02630 or LLMG_RS01685

GENE ASSOCIATION: llmg 1063PROTEIN CLASS: 3.5.4.5PROTEIN ASSOCIATION: Cdd
1. cytidine deaminase, EC 3.5.4.5
   H2O + H + Cytidine => Uridine + Ammonium  (cytosol)
   Genes: LLMG_RS05395

GENE ASSOCIATION: llmg 0224PROTEIN CLASS: 5.4.99.9PROTEIN ASSOCIATION: Glf
1. UDPgalactopyranose mutase, EC 5.4.99.9
   UDPgalactose => UDP D galacto 1 4 furanose  (cytosol)
   Genes: LLMG_RS01180

GENE ASSOCIATION: llmg 1346PROTEIN CLASS: 2.4.2.22PROTEIN ASSOCIATION: Xpt
1. xanthine phosphoribosyltransferase, EC 2.4.2.22, 2.4.2.8
   5 Phospho alpha D ribose 1 diphosphate + Xanthine => Diphosphate + Xanthosine 5 phosphate  (cytosol)
   Genes: LLMG_RS06820

GENE ASSOCIATION: PROTEIN CLASS: 2.3.1.15PROTEIN ASSOCIATION:
1. glycerol 3 phosphate acyltransferase Lactis specific
   0.09 Tetradecanoyl acyl carrier protein + 0.005 cis Tetradec 2 enoyl acyl carrier protein + 0.44 cis Octadec 2 enoyl acyl carrier protein + 0.01 Octadecanoyl acyl carrier protein + 0.295 Hexadecanoyl acyl carrier protein + 0.03 cis Hexadec 2 enoyl acyl carrier protein + 0.13 cyclopropanoyl octadecanoyl acyl carrier protein + sn Glycerol 3 phosphate => Acyl carrier Protein + 0.01 1 Acyl sn glycerol 3 phosphate lactis specific  (cytosol)

Folate MetabolismGENE ASSOCIATION: llmg 1693PROTEIN CLASS: 1.5.1.5PROTEIN ASSOCIATION: FolD
1. methylenetetrahydrofolate dehydrogenase NADP, EC 1.5.1.5
   5 10 Methylenetetrahydrofolate + NADP+ <=> Nicotinamide adenine dinucleotide phosphate reduced + 5 10 Methenyltetrahydrofolate  (cytosol)
   Genes: LLMG_RS08520

Folate MetabolismGENE ASSOCIATION: llmg 1693PROTEIN CLASS: 3.5.4.9PROTEIN ASSOCIATION: FolD
1. methenyltetrahydrofolate cyclohydrolase, EC 1.5.1.15, 3.5.4.9
   H2O + 5 10 Methenyltetrahydrofolate <=> H + 10 Formyltetrahydrofolate  (cytosol)
   Genes: LLMG_RS08520

GENE ASSOCIATION: llmg 0361PROTEIN CLASS: 6.3.2.10PROTEIN ASSOCIATION: MurF
1. UDP N acetylmuramoyl L alanyl D glutamyl L lysyl D alanyl D alanine synthetase alpha glutamate, EC 6.3.2.10
   D Alanyl D alanine + UDP N acetylmuramoyl L alanyl D glutamyl L lysine + ATP => ADP + Phosphate + UDP N acetylmuramoyl L alanyl D glutamyl L lysyl D alanyl D alanine  (cytosol)
   Genes: LLMG_RS01860

GENE ASSOCIATION: ( llmg 1278 or llmg 1279 or llmg 1276 )PROTEIN CLASS: PROTEIN ASSOCIATION: IlvA
1. L threonine deaminase, EC 4.3.1.19
   L Threonine => 2 Oxobutanoate + Ammonium  (cytosol)
   Genes: LLMG_RS06470 or LLMG_RS06480 or LLMG_RS06485

GENE ASSOCIATION: llmg 0630PROTEIN CLASS: 2.7.1.24PROTEIN ASSOCIATION: CoaE
1. dephospho CoA kinase, EC 2.7.1.24
   ATP + Dephospho CoA => ADP + H + CoA  (cytosol)
   Genes: LLMG_RS03290

GENE ASSOCIATION: ( llmg 1979 and llmg 1978 )PROTEIN CLASS: PROTEIN ASSOCIATION: ( GltP and GltQ )
1. L glutamate transport via ABC system, EC 3.6.3.21
   L Glutamate [extra_organism] + H2O [cytosol] + ATP [cytosol] => L Glutamate [cytosol] + Phosphate [cytosol] + ADP [cytosol] + H [cytosol]
   Genes: LLMG_RS09920 and LLMG_RS09915

Arginine and Proline MetabolismGENE ASSOCIATION: llmg 2073PROTEIN CLASS: 3.2.2.16PROTEIN ASSOCIATION: Mtn
1. methylthioadenosine nucleosidase, EC 3.2.2.16, 3.2.2.9
   H2O + 5 Methylthioadenosine => Adenine + 5 Methylthio D ribose  (cytosol)
   Genes: LLMG_RS10345

GENE ASSOCIATION: llmg 0451PROTEIN CLASS: 5.4.2.2PROTEIN ASSOCIATION: GlmM
1. phosphoglucomutase, EC 5.4.2.2, 5.4.2.5, 5.4.2.8
   D Glucose 1 phosphate <=> D Glucose 6 phosphate  (cytosol)
   Genes: LLMG_RS02290

GENE ASSOCIATION: ( llmg 0463 or llmg 1217 )PROTEIN CLASS: 2.7.4.7PROTEIN ASSOCIATION: ( ThiD2 ) or ( ThiD1 )
1. phosphomethylpyrimidine kinase, EC 2.7.4.7
   4 Amino 2 methyl 5 phosphomethylpyrimidine + ATP => ADP + 2 Methyl 4 amino 5 hydroxymethylpyrimidine diphosphate  (cytosol)
   Genes: LLMG_RS02355 or LLMG_RS06150

GENE ASSOCIATION: ( llmg 2307 or llmg 2311 )PROTEIN CLASS: PROTEIN ASSOCIATION: ( ArcD2 ) or ( ArcD1 )
1. Arginineornithine antiporter
   L Arginine [extra_organism] + L Ornithine [cytosol] <=> L Arginine [cytosol] + L Ornithine [extra_organism]
   Genes: LLMG_RS11565 or LLMG_RS11585

Amino Acid MetabolismGENE ASSOCIATION: llmg 1181PROTEIN CLASS: 2.6.1.42PROTEIN ASSOCIATION: IlvE
1. leucine transaminase, EC 2.6.1.42, 2.6.1.6, 2.6.1.67
   L Leucine + 2 Oxoglutarate <=> L Glutamate + 4 Methyl 2 oxopentanoate  (cytosol)
   Genes: LLMG_RS05980